ROS detoxification in Homo sapiens
Subsystem of blankName (saracardoso/Metabolic_Models), a genome-scale metabolic model of Homo sapiens. It holds 10 reactions and 4 genes.

1. MAR03960, EC 1.15.1.1
   2 H+ + 2 O2- -> H2O2 + O2  (cytosol)
   Genes: SOD3 or SOD2 or SOD1
   Evidence: PMID 17603022, 6240978, 7876265

2. MAR03980, EC 1.11.1.6
   2 H2O2 -> 2 H2O + O2  (cytosol)
   Genes: CAT
   Evidence: PMID 12054464, 1657986

3. MAR03982, EC 1.11.1.6
   2 H2O2 -> 2 H2O + O2  (mitochondria)
   Genes: CAT
   Evidence: PMID 12054464, 1657986

4. MAR04767, EC 2.4.1.95
   bilirubin + bilirubin-bisglucuronoside -> 2 bilirubin-monoglucuronoside  (endoplasmic reticulum)

5. MAR06608
   hydroxide -> hydroxyl radical  (cytosol) Closed in the default model.

6. MAR08409, EC 1.15.1.1
   2 H+ + 2 O2- -> H2O2 + O2  (extracellular)
   Genes: SOD3

7. MAR08410, EC 1.15.1.1
   2 H+ + 2 O2- -> H2O2 + O2  (mitochondria)
   Genes: SOD2

8. MAR08413, EC 1.15.1.1
   2 H+ + 2 O2- -> H2O2 + O2  (nucleus)
   Genes: SOD1

9. MAR08415, EC 1.15.1.1
   2 H+ + 2 O2- -> H2O2 + O2  (peroxisome)
   Genes: SOD1

10. Catalase
   2 H2O2 -> 2 H2O + O2  (endoplasmic reticulum)